Cardiolipin Biosynthesis CL(13:0/i-18:0/i-19:0/23:0) (SMP0272909)

Organism: Mus musculus
Category: Metabolite Pathway / Metabolic

Summary:
Cardiolipin (CL) is an important component of the inner mitochondrial membrane where it constitutes about 20% of the total lipid composition. It is essential for the optimal function of numerous enzymes that are involved in mitochondrial energy metabolism (Wikipedia). Cardiolipin biosynthesis occurs mainly in the mitochondria, but there also exists an alternative synthesis route for CDP-diacylglycerol that takes place in the endoplasmic reticulum. This second route may supplement this pathway. All membrane-localized enzymes are coloured dark green in the image. First, dihydroxyacetone phosphate (or glycerone phosphate) from glycolysis is used by the cytosolic enzyme glycerol-3-phosphate dehydrogenase [NAD(+)] to synthesize sn-glycerol 3-phosphate. Second, the mitochondrial outer membrane enzyme glycerol-3-phosphate acyltransferase esterifies an acyl-group to the sn-1 position of sn-glycerol 3-phosphate to form 1-acyl-sn-glycerol 3-phosphate (lysophosphatidic acid or LPA). Third, the enzyme 1-acyl-sn-glycerol-3-phosphate acyltransferase converts LPA into phosphatidic acid (PA or 1,2-diacyl-sn-glycerol 3-phosphate) by esterifying an acyl-group to the sn-2 position of the glycerol backbone. PA is then transferred to the inner mitochondrial membrane to continue cardiolipin synthesis. Fourth, magnesium-dependent phosphatidate cytidylyltransferase catalyzes the conversion of PA into CDP-diacylglycerol. Fifth, CDP-diacylglycerol--glycerol-3-phosphate 3-phosphatidyltransferase synthesizes phosphatidylglycerophosphate (PGP). Sixth, phosphatidylglycerophosphatase and protein-tyrosine phosphatase dephosphorylates PGP to form phosphatidylglycerol (PG). Last, cardiolipin synthase catalyzes the synthesis of cardiolipin by transferring a phosphatidyl group from a second CDP-diacylglycerol to PG. It requires a divalent metal cation cofactor.

Reactions among these elements:
1. Dihydroxyacetone phosphate + NADH => Glycerol 3-phosphate + NAD; enzyme: Glycerol-3-phosphate dehydrogenase [NAD(+)], cytoplasmic (Gpd1)

Proteins:
Glycerol-3-phosphate dehydrogenase [NAD(+)], cytoplasmic (Gpd1, P13707); Glycerol-3-phosphate dehydrogenase [NAD(+)], cytoplasmic (Gpd1, Q5DTS5); 1-Acyl-sn-glycerol-3-phosphate acyltransferase epsilon (Agpat5, Q9D1E8); 1-acyl-sn-glycerol-3-phosphate acyltransferase epsilon (Agpat5, Q8CGN6); Phosphatidate cytidylyltransferase 2 (Cds2, Q99L43); Phosphatidate cytidylyltransferase 2 (Cds2, Q6NSU1); CDP-diacylglycerol--glycerol-3-phosphate 3-phosphatidyltransferase, mitochondrial (Pgs1, Q8BHF7); CDP-diacylglycerol--glycerol-3-phosphate 3-phosphatidyltransferase, mitochondrial (Pgs1, Q8R4R7); Phosphatidylglycerophosphatase and protein-tyrosine phosphatase 1 (Ptpmt1, Q66GT5); Phosphatidylglycerophosphatase and protein-tyrosine phosphatase 1 (Ptpmt1, Q9D622); Glycerol-3-phosphate acyltransferase

Genes in the diagram:
Gpam

Metabolites:
Coenzyme A; Cytidine monophosphate; Cytidine triphosphate; Dihydroxyacetone phosphate; Glycerol 3-phosphate; Hydrogen Ion; Isooctadecanoyl-CoA; NAD; NADH; PG(16:0/16:0); Phosphate; Pyrophosphate; Tridecanoyl-CoA; Water

References:
PMID 3027100, PMID 3755721, PMID 3015943, PMID 1721057, PMID 16682971, PMID 16141072